Results_151012_glucose_0.25_iMM904_NADcorrected_1127_FTHFLm_g_m_n_c (tlawrence3/Tasmanian-Devil): Urea cycle/amino group metabolism
Organism: Saccharomyces cerevisiae S288C
3 reactions and 2 genes.
The model file names no subsystems; reactions are grouped by the subsystem or pathway that their identifiers have in BiGG, VMH, KEGG or MetaCyc, so a group may be only a fragment of its pathway.

- L_Arginine => Ornithine + Urea in the cytosol. Arginase (EC 3.5.3.1), encoded by CAR1 [YPL111W].
- CO2 <=> Bicarbonate in the mitochondrion. HCO3 equilibration reaction (EC 4.2.1.1), no gene assigned.
- S_Adenosylmethioninamine + Spermidine => 5_Methylthioadenosine + Spermine in the cytosol. Spermine synthase (EC 2.5.1.16, 2.5.1.22), encoded by SPE4 [YLR146C].

Genes: CAR1, SPE4